One subsystem of blankName (saracardoso/Metabolic_Models), a genome-scale metabolic model of Homo sapiens: 4034 reactions and 586 genes (part 20 of 20).

reaction | equation | compartment | EC | gene rule | PMID
Transport of 1-Palmitoylglycerophosphocholine, Vescicular | 1-Palmitoylglycerophosphocholine [extracellular] -> 1-Palmitoylglycerophosphocholine [cytosol] | several | 3.6.3.44, 3.6.3.1 | - | 10856719 Closed in the default model.
Transport of 1-Stearoylglycerophosphoethanolamine | ATP [cytosol] + H2O [cytosol] + 1-Stearoylglycerophosphoethanolamine [cytosol] -> ADP [cytosol] + H+ [cytosol] + Pi [cytosol] + 1-Stearoylglycerophosphoethanolamine [extracellular] | several | 3.6.3.1 | ATP11A or ATP11C | 25947375
Transport of 1-Stearoylglycerophosphoethanolamine, Vescicular | 1-Stearoylglycerophosphoethanolamine [extracellular] -> 1-Stearoylglycerophosphoethanolamine [cytosol] | several | 3.6.3.1 | - | 10856719
Transport of Sphingomyelin (D18:0/24:1) | Sm (D18:0/24:1), Sphingomyelin [cytosol] -> Sm (D18:0/24:1), Sphingomyelin [extracellular] | several | - | - | - Closed in the default model.
Transport of Sphingomyelin (D18:0/24:1) Vescicular Transport | Sm (D18:0/24:1), Sphingomyelin [extracellular] -> Sm (D18:0/24:1), Sphingomyelin [cytosol] | several | 3.6.3.1 | - | 11581500, 10856719
Transport of Sphingomyelin (D18:0/24:1), Active Transport | ATP [cytosol] + H2O [cytosol] + Sm (D18:0/24:1), Sphingomyelin [cytosol] -> ADP [cytosol] + H+ [cytosol] + Pi [cytosol] + Sm (D18:0/24:1), Sphingomyelin [extracellular] | several | 3.6.3.44 | ABCB1 or ABCC1 | -
Transport of Sphingomyelin (D18:1/14:0) | Sm (D18:1/14:0), Sphingomyelin [cytosol] -> Sm (D18:1/14:0), Sphingomyelin [extracellular] | several | - | - | - Closed in the default model.
Transport of Sphingomyelin (D18:1/14:0), Vescicular Transport | Sm (D18:1/14:0), Sphingomyelin [extracellular] -> Sm (D18:1/14:0), Sphingomyelin [cytosol] | several | 3.6.3.1 | - | 11581500, 10856719
Transport of Sphingomyelin (D18:1/14:0), Active Transport | ATP [cytosol] + H2O [cytosol] + Sm (D18:1/14:0), Sphingomyelin [cytosol] -> ADP [cytosol] + H+ [cytosol] + Pi [cytosol] + Sm (D18:1/14:0), Sphingomyelin [extracellular] | several | 3.6.3.44 | ABCB1 or ABCC1 | -
Transport of Sphingomyelin (D18:1/15:0) | Sm (D18:1/15:0), Sphingomyelin [cytosol] -> Sm (D18:1/15:0), Sphingomyelin [extracellular] | several | - | - | - Closed in the default model.
Transport of Sphingomyelin (D18:1/15:0), Vescicular Transport | Sm (D18:1/15:0), Sphingomyelin [extracellular] -> Sm (D18:1/15:0), Sphingomyelin [cytosol] | several | 3.6.3.1 | - | 11581500, 10856719
Transport of Sphingomyelin (D18:1/15:0), Active Transport | ATP [cytosol] + H2O [cytosol] + Sm (D18:1/15:0), Sphingomyelin [cytosol] -> ADP [cytosol] + H+ [cytosol] + Pi [cytosol] + Sm (D18:1/15:0), Sphingomyelin [extracellular] | several | 3.6.3.44 | ABCB1 or ABCC1 | -
Transport of Sphingomyelin (D18:1/16:0) | Sm (D18:1/16:0), Sphingomyelin [cytosol] -> Sm (D18:1/16:0), Sphingomyelin [extracellular] | several | - | - | - Closed in the default model.
Transport of Sphingomyelin (D18:1/16:0), Vescicular Transport | Sm (D18:1/16:0), Sphingomyelin [extracellular] -> Sm (D18:1/16:0), Sphingomyelin [cytosol] | several | 3.6.3.1 | - | 11581500, 10856719
Transport of Sphingomyelin (D18:1/16:0), Active Transport | ATP [cytosol] + H2O [cytosol] + Sm (D18:1/16:0), Sphingomyelin [cytosol] -> ADP [cytosol] + H+ [cytosol] + Pi [cytosol] + Sm (D18:1/16:0), Sphingomyelin [extracellular] | several | 3.6.3.44 | ABCB1 or ABCC1 | -
Transport of Sphingomyelin (D18:1/16:1) | Sm (D18:1/16:1), Sphingomyelin [cytosol] -> Sm (D18:1/16:1), Sphingomyelin [extracellular] | several | - | - | - Closed in the default model.
Transport of Sphingomyelin (D18:1/16:1), Vescicular Transport | Sm (D18:1/16:1), Sphingomyelin [extracellular] -> Sm (D18:1/16:1), Sphingomyelin [cytosol] | several | 3.6.3.1 | - | 11581500, 10856719
Transport of Sphingomyelin (D18:1/16:1), Active Transport | ATP [cytosol] + H2O [cytosol] + Sm (D18:1/16:1), Sphingomyelin [cytosol] -> ADP [cytosol] + H+ [cytosol] + Pi [cytosol] + Sm (D18:1/16:1), Sphingomyelin [extracellular] | several | 3.6.3.44 | ABCB1 or ABCC1 | -
Transport of Sphingomyelin (D18:1/17:0) | Sm (D18:1/17:0), Sphingomyelin [cytosol] -> Sm (D18:1/17:0), Sphingomyelin [extracellular] | several | 2.3.1.13 | - | - Closed in the default model.
Transport of Sphingomyelin (D18:1/17:0), Vescicular | Sm (D18:1/17:0), Sphingomyelin [extracellular] -> Sm (D18:1/17:0), Sphingomyelin [cytosol] | several | 3.6.3.1 | - | 11581500, 10856719
Transport of Sphingomyelin (D18:1/17:0), Active | ATP [cytosol] + H2O [cytosol] + Sm (D18:1/17:0), Sphingomyelin [cytosol] -> ADP [cytosol] + H+ [cytosol] + Pi [cytosol] + Sm (D18:1/17:0), Sphingomyelin [extracellular] | several | 3.6.3.44 | ABCB1 or ABCC1 | -
Transport of Sphingomyelin (D18:1/18:0) | Sm (D18:1/18:0), Sphingomyelin [cytosol] -> Sm (D18:1/18:0), Sphingomyelin [extracellular] | several | - | - | - Closed in the default model.
Transport of Sphingomyelin (D18:1/18:0), Vescicular | Sm (D18:1/18:0), Sphingomyelin [extracellular] -> Sm (D18:1/18:0), Sphingomyelin [cytosol] | several | - | - | 11581500, 10856719
Transport of Sphingomyelin (D18:1/18:0), Active | ATP [cytosol] + H2O [cytosol] + Sm (D18:1/18:0), Sphingomyelin [cytosol] -> ADP [cytosol] + H+ [cytosol] + Pi [cytosol] + Sm (D18:1/18:0), Sphingomyelin [extracellular] | several | 3.6.3.44 | ABCB1 or ABCC1 | -
Transport of Sphingomyelin (D18:1/18:1) | Sm (D18:1/18:1), Sphingomyelin [cytosol] -> Sm (D18:1/18:1), Sphingomyelin [extracellular] | several | - | - | - Closed in the default model.
Transport of Sphingomyelin (D18:1/18:1), Vescicular | Sm (D18:1/18:1), Sphingomyelin [extracellular] -> Sm (D18:1/18:1), Sphingomyelin [cytosol] | several | - | - | 11581500, 10856719
Transport of Sphingomyelin (D18:1/18:1), Active | ATP [cytosol] + H2O [cytosol] + Sm (D18:1/18:1), Sphingomyelin [cytosol] -> ADP [cytosol] + H+ [cytosol] + Pi [cytosol] + Sm (D18:1/18:1), Sphingomyelin [extracellular] | several | 3.6.3.44 | ABCB1 or ABCC1 | -
Transport of Sphingomyelin (D18:1/20:0) | Sm (D18:1/20:0), Sphingomyelin [cytosol] -> Sm (D18:1/20:0), Sphingomyelin [extracellular] | several | - | - | - Closed in the default model.
Transport of Sphingomyelin (D18:1/20:0), Vescicular | Sm (D18:1/20:0), Sphingomyelin [extracellular] -> Sm (D18:1/20:0), Sphingomyelin [cytosol] | several | - | - | 11581500, 10856719
Transport of Sphingomyelin (D18:1/20:0), Active | ATP [cytosol] + H2O [cytosol] + Sm (D18:1/20:0), Sphingomyelin [cytosol] -> ADP [cytosol] + H+ [cytosol] + Pi [cytosol] + Sm (D18:1/20:0), Sphingomyelin [extracellular] | several | 3.6.3.44 | ABCB1 or ABCC1 | -
Transport of Sphingomyelin (D18:1/20:1) | Sm (D18:1/20:1), Sphingomyelin [cytosol] -> Sm (D18:1/20:1), Sphingomyelin [extracellular] | several | - | - | - Closed in the default model.
Transport of Sphingomyelin (D18:1/20:1), Vescicular | Sm (D18:1/20:1), Sphingomyelin [extracellular] -> Sm (D18:1/20:1), Sphingomyelin [cytosol] | several | - | - | 11581500, 10856719
Transport of Sphingomyelin (D18:1/20:1), Active | ATP [cytosol] + H2O [cytosol] + Sm (D18:1/20:1), Sphingomyelin [cytosol] -> ADP [cytosol] + H+ [cytosol] + Pi [cytosol] + Sm (D18:1/20:1), Sphingomyelin [extracellular] | several | 3.6.3.44 | ABCB1 or ABCC1 | -
Transport of Sphingomyelin (D18:1/21:0) | Sm (D18:1/21:0), Sphingomyelin [cytosol] -> Sm (D18:1/21:0), Sphingomyelin [extracellular] | several | - | - | - Closed in the default model.
Transport of Sphingomyelin (D18:1/21:0), Vescicular | Sm (D18:1/21:0), Sphingomyelin [extracellular] -> Sm (D18:1/21:0), Sphingomyelin [cytosol] | several | - | - | 11581500, 10856719
Transport of Sphingomyelin (D18:1/21:0), Active | ATP [cytosol] + H2O [cytosol] + Sm (D18:1/21:0), Sphingomyelin [cytosol] -> ADP [cytosol] + H+ [cytosol] + Pi [cytosol] + Sm (D18:1/21:0), Sphingomyelin [extracellular] | several | 3.6.3.44 | ABCB1 or ABCC1 | -
Transport of Sphingomyelin (D18:1/22:0) | Sm (D18:1/22:0), Sphingomyelin [cytosol] -> Sm (D18:1/22:0), Sphingomyelin [extracellular] | several | - | - | - Closed in the default model.
Transport of Sphingomyelin (D18:1/22:0), Vescicular Transport | Sm (D18:1/22:0), Sphingomyelin [extracellular] -> Sm (D18:1/22:0), Sphingomyelin [cytosol] | several | - | - | 11581500, 10856719
Transport of Sphingomyelin (D18:1/22:0), Active Transport | ATP [cytosol] + H2O [cytosol] + Sm (D18:1/22:0), Sphingomyelin [cytosol] -> ADP [cytosol] + H+ [cytosol] + Pi [cytosol] + Sm (D18:1/22:0), Sphingomyelin [extracellular] | several | 3.6.3.44 | ABCB1 or ABCC1 | -
Transport of Sphingomyelin (D18:1/22:1) | Sm (D18:1/22:1), Sphingomyelin [cytosol] -> Sm (D18:1/22:1), Sphingomyelin [extracellular] | several | 2.3.1.13 | - | - Closed in the default model.
Transport of Sphingomyelin (D18:1/22:1), Vescicular | Sm (D18:1/22:1), Sphingomyelin [extracellular] -> Sm (D18:1/22:1), Sphingomyelin [cytosol] | several | - | - | 11581500, 10856719
Transport of Sphingomyelin (D18:1/22:1), Active | ATP [cytosol] + H2O [cytosol] + Sm (D18:1/22:1), Sphingomyelin [cytosol] -> ADP [cytosol] + H+ [cytosol] + Pi [cytosol] + Sm (D18:1/22:1), Sphingomyelin [extracellular] | several | 3.6.3.44 | ABCB1 or ABCC1 | -
Transport of Sphingomyelin (D18:1/23:0) | Sm (D18:1/23:0), Sphingomyelin [cytosol] -> Sm (D18:1/23:0), Sphingomyelin [extracellular] | several | - | - | - Closed in the default model.
Transport of Sphingomyelin (D18:1/23:0), Vescicular | Sm (D18:1/23:0), Sphingomyelin [extracellular] -> Sm (D18:1/23:0), Sphingomyelin [cytosol] | several | - | - | 11581500, 10856719
Transport of Sphingomyelin (D18:1/23:0), Active | ATP [cytosol] + H2O [cytosol] + Sm (D18:1/23:0), Sphingomyelin [cytosol] -> ADP [cytosol] + H+ [cytosol] + Pi [cytosol] + Sm (D18:1/23:0), Sphingomyelin [extracellular] | several | 3.6.3.44 | ABCB1 or ABCC1 | -
Transport of Sphingomyelin (D18:0/24:0) | Sm (D18:0/24:0), Sphingomyelin [cytosol] -> Sm (D18:0/24:0), Sphingomyelin [extracellular] | several | - | - | - Closed in the default model.
Transport of Sphingomyelin (D18:0/24:0), Vescicular Transport | Sm (D18:0/24:0), Sphingomyelin [extracellular] -> Sm (D18:0/24:0), Sphingomyelin [cytosol] | several | - | - | 11581500, 10856719
Transport of Sphingomyelin (D18:0/24:0), Active Transport | ATP [cytosol] + H2O [cytosol] + Sm (D18:0/24:0), Sphingomyelin [cytosol] -> ADP [cytosol] + H+ [cytosol] + Pi [cytosol] + Sm (D18:0/24:0), Sphingomyelin [extracellular] | several | 3.6.3.44 | ABCB1 or ABCC1 | -
Transport of Sphingomyelin (D18:0/25:0) | Sm (D18:0/25:0), Sphingomyelin [cytosol] -> Sm (D18:0/25:0), Sphingomyelin [extracellular] | several | - | - | - Closed in the default model.
Transport of Sphingomyelin (D18:0/25:0), Vescicular Transport | Sm (D18:0/25:0), Sphingomyelin [extracellular] -> Sm (D18:0/25:0), Sphingomyelin [cytosol] | several | - | - | 11581500, 10856719
Transport of Sphingomyelin (D18:0/25:0), Active Transport | ATP [cytosol] + H2O [cytosol] + Sm (D18:0/25:0), Sphingomyelin [cytosol] -> ADP [cytosol] + H+ [cytosol] + Pi [cytosol] + Sm (D18:0/25:0), Sphingomyelin [extracellular] | several | 3.6.3.44 | ABCB1 or ABCC1 | -
Transport of 2-Hydroxy-Isocaproate, Extracellular, Uptake | 2-Hydroxy-Isocaproate [extracellular] -> 2-Hydroxy-Isocaproate [cytosol] | several | 3.6.3.44 | - | - Closed in the default model.
Transport of 2-Hydroxy-Isocaproate, Extracellular, Secretion | 2-Hydroxy-Isocaproate [cytosol] -> 2-Hydroxy-Isocaproate [extracellular] | several | - | - | - Closed in the default model.
Facilitated Diffusion via Aquaporin into Extracellular Space | methylamine [cytosol] <-> methylamine [extracellular] | several | 3.6.3.44 | AQP8 | 15948717
Transport via Proton Antiport (Ammonium Transporter Rh Type C Or Type B) into Extracellular Space | H+ [cytosol] + methylamine [extracellular] -> H+ [extracellular] + methylamine [cytosol] | several | - | RHBG or RHCG | - Closed in the default model.
Uptake via Octn2 Transporter into Extracellular Space | Na+ [extracellular] + hexadecenoylcarnitine(9) [extracellular] -> hexadecenoylcarnitine(9) [cytosol] + Na+ [cytosol] | several | - | SLC1A5 or SLC22A5 | 9685390, 11306651
Passive Diffusion into Extracellular Space | hexadecenoylcarnitine(9) [cytosol] -> hexadecenoylcarnitine(9) [extracellular] | several | - | - | 26037250 Closed in the default model.
Transport As Vitamin D | calcitriol [extracellular] -> calcitriol [cytosol] | several | - | NPC1L1 or SCARB1 or CD36 | - Closed in the default model.
Assumed Passive Diffusion into Extracellular Space | calcitriol [cytosol] -> calcitriol [extracellular] | several | - | - | -
Transport of Apo B, Extracellular | apoB100 [cytosol] -> apoB100 [extracellular] | several | - | - | - Closed in the default model.
Transport of Apo B, Extracellular | apoB100 [extracellular] -> apoB100 [cytosol] | several | - | - | - Closed in the default model.
Transport of Apo C1, Extracellular | apoC1 [cytosol] -> apoC1 [extracellular] | several | - | - | -
Transport of Apo C1, Extracellular | apoC1 [extracellular] -> apoC1 [cytosol] | several | - | - | - Closed in the default model.
Transport of Apo C2, Extracellular | apoC2 [cytosol] -> apoC2 [extracellular] | several | - | - | - Closed in the default model.
Transport of Apo C2, Extracellular | apoC2 [extracellular] -> apoC2 [cytosol] | several | - | - | - Closed in the default model.
Transport of Apo C3, Extracellular | apoC3 [cytosol] -> apoC3 [extracellular] | several | - | - | - Closed in the default model.
Transport of Apo C3, Extracellular | apoC3 [extracellular] -> apoC3 [cytosol] | several | - | - | - Closed in the default model.
Transport of Apo E, Extracellular | apoE [cytosol] -> apoE [extracellular] | several | - | - | - Closed in the default model.
Transport of Apo E, Extracellular | apoE [extracellular] -> apoE [cytosol] | several | - | - | - Closed in the default model.
12-Dehydrocholic acid ABC bile acid transporter | ATP [cytosol] + H2O [cytosol] + 12-Dehydrocholic acid; 12-Oxodeoxycholic acid; 12oxo-3alpha,7alpha-Dihydroxy-5beta-cholan-24-oic acid [cytosol] -> ADP [cytosol] + H+ [cytosol] + Pi [cytosol] + 12-Dehydrocholic acid; 12-Oxodeoxycholic acid; 12oxo-3alpha,7alpha-Dihydroxy-5beta-cholan-24-oic acid [extracellular] | several | - | ABCC2 or ABCB11 or ABCC3 or ABCC4 | 25210150, 26579438, 23506869 Closed in the default model.
12-Dehydrocholic acid transport via bicarbonate countertransport | HCO3- [cytosol] + 12-Dehydrocholic acid; 12-Oxodeoxycholic acid; 12oxo-3alpha,7alpha-Dihydroxy-5beta-cholan-24-oic acid [extracellular] -> HCO3- [extracellular] + 12-Dehydrocholic acid; 12-Oxodeoxycholic acid; 12oxo-3alpha,7alpha-Dihydroxy-5beta-cholan-24-oic acid [cytosol] | several | - | SLCO1B3 or SLCO1B1 or SLC51A or SLC51B | 25210150, 26579438 Closed in the default model.
12-Dehydrocholic acid transport via sodium cotransport | 2 Na+ [extracellular] + 12-Dehydrocholic acid; 12-Oxodeoxycholic acid; 12oxo-3alpha,7alpha-Dihydroxy-5beta-cholan-24-oic acid [extracellular] -> 2 Na+ [cytosol] + 12-Dehydrocholic acid; 12-Oxodeoxycholic acid; 12oxo-3alpha,7alpha-Dihydroxy-5beta-cholan-24-oic acid [cytosol] | several | - | SLC10A1 or SLC10A2 | 25210150, 26579438 Closed in the default model.
3-Dehydrochenodeoxycholic acid ABC bile acid transporter | ATP [cytosol] + H2O [cytosol] + 3-Dehydrochenodeoxychollyc acid; 7oxo-3alpha-hydroxy-5beta-cholan-24-oic acid [cytosol] -> ADP [cytosol] + H+ [cytosol] + Pi [cytosol] + 3-Dehydrochenodeoxychollyc acid; 7oxo-3alpha-hydroxy-5beta-cholan-24-oic acid [extracellular] | several | - | ABCC2 or ABCB11 or ABCC3 or ABCC4 | 25210150, 26579438, 23506869 Closed in the default model.
3-Dehydrochenodeoxycholic acid transport via bicarbonate countertransport | HCO3- [cytosol] + 3-Dehydrochenodeoxychollyc acid; 7oxo-3alpha-hydroxy-5beta-cholan-24-oic acid [extracellular] -> HCO3- [extracellular] + 3-Dehydrochenodeoxychollyc acid; 7oxo-3alpha-hydroxy-5beta-cholan-24-oic acid [cytosol] | several | - | SLCO1B3 or SLCO1B1 or SLC51A or SLC51B | 25210150, 26579438 Closed in the default model.
3-Dehydrochenodeoxycholic acid transport via sodium cotransport | 2 Na+ [extracellular] + 3-Dehydrochenodeoxychollyc acid; 7oxo-3alpha-hydroxy-5beta-cholan-24-oic acid [extracellular] -> 2 Na+ [cytosol] + 3-Dehydrochenodeoxychollyc acid; 7oxo-3alpha-hydroxy-5beta-cholan-24-oic acid [cytosol] | several | - | SLC10A1 or SLC10A2 | 25210150, 26579438 Closed in the default model.
3-Dehydrocholic acid  ABC bile acid transporter | ATP [cytosol] + H2O [cytosol] + 3-Dehydrocholic acid; 3oxo-7alpha,12alpha-Dihydroxy-5beta-cholan-24-oic acid [cytosol] -> ADP [cytosol] + H+ [cytosol] + Pi [cytosol] + 3-Dehydrocholic acid; 3oxo-7alpha,12alpha-Dihydroxy-5beta-cholan-24-oic acid [extracellular] | several | - | ABCC2 or ABCB11 or ABCC3 or ABCC4 | 25210150, 26579438, 23506869 Closed in the default model.
3-Dehydrocholic acid  transport via bicarbonate countertransport | HCO3- [cytosol] + 3-Dehydrocholic acid; 3oxo-7alpha,12alpha-Dihydroxy-5beta-cholan-24-oic acid [extracellular] -> HCO3- [extracellular] + 3-Dehydrocholic acid; 3oxo-7alpha,12alpha-Dihydroxy-5beta-cholan-24-oic acid [cytosol] | several | - | SLCO1B3 or SLCO1B1 or SLC51A or SLC51B | 25210150, 26579438 Closed in the default model.
3-Dehydrocholic acid  transport via sodium cotransport | 2 Na+ [extracellular] + 3-Dehydrocholic acid; 3oxo-7alpha,12alpha-Dihydroxy-5beta-cholan-24-oic acid [extracellular] -> 2 Na+ [cytosol] + 3-Dehydrocholic acid; 3oxo-7alpha,12alpha-Dihydroxy-5beta-cholan-24-oic acid [cytosol] | several | - | SLC10A1 or SLC10A2 | 25210150, 26579438 Closed in the default model.
3-dehydro-deoxycholic acid ABC bile acid transporter | ATP [cytosol] + H2O [cytosol] + 3-dehydro-Deoxycholate [cytosol] -> ADP [cytosol] + H+ [cytosol] + Pi [cytosol] + 3-dehydro-Deoxycholate [extracellular] | several | - | ABCC2 or ABCB11 or ABCC3 | 25210150, 26579438 Closed in the default model.
3-dehydro-deoxycholic acid transport via bicarbonate countertransport | HCO3- [cytosol] + 3-dehydro-Deoxycholate [extracellular] -> HCO3- [extracellular] + 3-dehydro-Deoxycholate [cytosol] | several | - | SLCO1B3 or SLCO1B1 or SLC51A or SLC51B | 25210150, 26579438 Closed in the default model.
3-dehydro-deoxycholic acid transport via sodium cotransport | 2 Na+ [extracellular] + 3-dehydro-Deoxycholate [extracellular] -> 2 Na+ [cytosol] + 3-dehydro-Deoxycholate [cytosol] | several | - | SLC10A1 or SLC10A2 | 25210150, 26579438 Closed in the default model.
3-dehydro-lithocholic acid ABC bile acid transporter | ATP [cytosol] + H2O [cytosol] + 3-dehydro-Lithocholate [cytosol] -> ADP [cytosol] + H+ [cytosol] + Pi [cytosol] + 3-dehydro-Lithocholate [extracellular] | several | - | ABCC2 or ABCB11 or ABCC3 | 25210150, 26579438 Closed in the default model.
3-dehydro-lithocholic acid transport via bicarbonate countertransport | HCO3- [cytosol] + 3-dehydro-Lithocholate [extracellular] -> HCO3- [extracellular] + 3-dehydro-Lithocholate [cytosol] | several | - | SLCO1B3 or SLCO1B1 or SLC51A or SLC51B | 25210150, 26579438 Closed in the default model.
3-dehydro-lithocholic acid transport via sodium cotransport | 2 Na+ [extracellular] + 3-dehydro-Lithocholate [extracellular] -> 2 Na+ [cytosol] + 3-dehydro-Lithocholate [cytosol] | several | - | SLC10A1 or SLC10A2 | 25210150, 26579438 Closed in the default model.
7-Dehydrochenodeoxycholic acid ABC bile acid transporter | ATP [cytosol] + H2O [cytosol] + 7-Dehydrochenodeoxycholic acid; 7oxo-3alpha-hydroxy-5beta-cholan-24-oic acid [cytosol] -> ADP [cytosol] + H+ [cytosol] + Pi [cytosol] + 7-Dehydrochenodeoxycholic acid; 7oxo-3alpha-hydroxy-5beta-cholan-24-oic acid [extracellular] | several | - | ABCC2 or ABCB11 or ABCC3 or ABCC4 | 25210150, 26579438, 23506869 Closed in the default model.
7-Dehydrochenodeoxycholic acid transport via bicarbonate countertransport | HCO3- [cytosol] + 7-Dehydrochenodeoxycholic acid; 7oxo-3alpha-hydroxy-5beta-cholan-24-oic acid [extracellular] -> HCO3- [extracellular] + 7-Dehydrochenodeoxycholic acid; 7oxo-3alpha-hydroxy-5beta-cholan-24-oic acid [cytosol] | several | - | SLCO1B3 or SLCO1B1 or SLC51A or SLC51B | 25210150, 26579438 Closed in the default model.
7-Dehydrochenodeoxycholic acid transport via sodium cotransport | 2 Na+ [extracellular] + 7-Dehydrochenodeoxycholic acid; 7oxo-3alpha-hydroxy-5beta-cholan-24-oic acid [extracellular] -> 2 Na+ [cytosol] + 7-Dehydrochenodeoxycholic acid; 7oxo-3alpha-hydroxy-5beta-cholan-24-oic acid [cytosol] | several | - | SLC10A1 or SLC10A2 | 25210150, 26579438 Closed in the default model.
7-Dehydrocholic acid ABC bile acid transporter | ATP [cytosol] + H2O [cytosol] + 7-Dehydrocholic acid; 7-Oxodeoxycholic acid; 7oxo-3alpha,12alpha-Dihydroxy-5beta-cholan-24-oic acid [cytosol] -> ADP [cytosol] + H+ [cytosol] + Pi [cytosol] + 7-Dehydrocholic acid; 7-Oxodeoxycholic acid; 7oxo-3alpha,12alpha-Dihydroxy-5beta-cholan-24-oic acid [extracellular] | several | - | ABCC2 or ABCB11 or ABCC3 or ABCC4 | 25210150, 26579438, 23506869 Closed in the default model.
7-Dehydrocholic acid transport via bicarbonate countertransport | HCO3- [cytosol] + 7-Dehydrocholic acid; 7-Oxodeoxycholic acid; 7oxo-3alpha,12alpha-Dihydroxy-5beta-cholan-24-oic acid [extracellular] -> HCO3- [extracellular] + 7-Dehydrocholic acid; 7-Oxodeoxycholic acid; 7oxo-3alpha,12alpha-Dihydroxy-5beta-cholan-24-oic acid [cytosol] | several | - | SLCO1B3 or SLCO1B1 or SLC51A or SLC51B | 25210150, 26579438 Closed in the default model.
7-Dehydrocholic acid transport via sodium cotransport | 2 Na+ [extracellular] + 7-Dehydrocholic acid; 7-Oxodeoxycholic acid; 7oxo-3alpha,12alpha-Dihydroxy-5beta-cholan-24-oic acid [extracellular] -> 2 Na+ [cytosol] + 7-Dehydrocholic acid; 7-Oxodeoxycholic acid; 7oxo-3alpha,12alpha-Dihydroxy-5beta-cholan-24-oic acid [cytosol] | several | - | SLC10A1 or SLC10A2 | 25210150, 26579438 Closed in the default model.
Cholic acid 3-sulfate ABC bile acid transporter | ATP [cytosol] + H2O [cytosol] + Cholic acid 3-sulfate [cytosol] -> ADP [cytosol] + H+ [cytosol] + Pi [cytosol] + Cholic acid 3-sulfate [extracellular] | several | - | ABCC2 or ABCC3 or ABCG2 or ABCC4 | 19131563, 25210150 Closed in the default model.
Cholic acid 3-sulfate transport via bicarbonate countertransport | HCO3- [cytosol] + Cholic acid 3-sulfate [extracellular] -> HCO3- [extracellular] + Cholic acid 3-sulfate [cytosol] | several | - | SLCO1B3 or SLCO1B1 | 19131563 Closed in the default model.
Coprostanol ABC bile acid transporter | ATP [cytosol] + H2O [cytosol] + Coprostanol [cytosol] -> ADP [cytosol] + H+ [cytosol] + Pi [cytosol] + Coprostanol [extracellular] | several | - | ABCC2 or ABCB11 or ABCC3 or ABCC4 | 25210150, 26579438, 23506869 Closed in the default model.
Coprostanol transport via bicarbonate countertransport | HCO3- [cytosol] + Coprostanol [extracellular] -> HCO3- [extracellular] + Coprostanol [cytosol] | several | - | SLCO1B3 or SLCO1B1 or SLC51A or SLC51B | 25210150, 26579438 Closed in the default model.
Coprostanol transport via sodium cotransport | 2 Na+ [extracellular] + Coprostanol [extracellular] -> 2 Na+ [cytosol] + Coprostanol [cytosol] | several | - | SLC10A1 or SLC10A2 | 25210150, 26579438 Closed in the default model.
Deoxycholic acid 3-sulfate ABC bile acid transporter | ATP [cytosol] + H2O [cytosol] + Deoxycholic acid 3-sulfate [cytosol] -> ADP [cytosol] + H+ [cytosol] + Pi [cytosol] + Deoxycholic acid 3-sulfate [extracellular] | several | - | ABCC2 or ABCC3 or ABCG2 or ABCC4 | 19131563, 25210150 Closed in the default model.
Deoxycholic acid 3-sulfate transport via bicarbonate countertransport | HCO3- [cytosol] + Deoxycholic acid 3-sulfate [extracellular] -> HCO3- [extracellular] + Deoxycholic acid 3-sulfate [cytosol] | several | - | SLCO1B3 or SLCO1B1 | 19131563 Closed in the default model.
Glycocholic acid 3-sulfate ABC bile acid transporter | ATP [cytosol] + H2O [cytosol] + Glycocholic acid 3-sulfate [cytosol] -> ADP [cytosol] + H+ [cytosol] + Pi [cytosol] + Glycocholic acid 3-sulfate [extracellular] | several | - | ABCC2 or ABCC3 or ABCG2 or ABCC4 | 19131563, 25210150 Closed in the default model.
Glycocholic acid 3-sulfate transport via bicarbonate countertransport | HCO3- [cytosol] + Glycocholic acid 3-sulfate [extracellular] -> HCO3- [extracellular] + Glycocholic acid 3-sulfate [cytosol] | several | - | SLCO1B3 or SLCO1B1 | 19131563 Closed in the default model.
Glycochenodeoxycholic acid 3-sulfate ABC bile acid transporter | ATP [cytosol] + H2O [cytosol] + Glycochenodeoxycholic acid 3-sulfate [cytosol] -> ADP [cytosol] + H+ [cytosol] + Pi [cytosol] + Glycochenodeoxycholic acid 3-sulfate [extracellular] | several | - | ABCC2 or ABCC3 or ABCG2 or ABCC4 | 19131563, 25210150 Closed in the default model.
Glycochenodeoxycholic acid 3-sulfate via bicarbonate countertransport | HCO3- [cytosol] + Glycochenodeoxycholic acid 3-sulfate [extracellular] -> HCO3- [extracellular] + Glycochenodeoxycholic acid 3-sulfate [cytosol] | several | - | SLCO1B3 or SLCO1B1 | 19131563 Closed in the default model.
Glycodeoxycholic acid 3-sulfate ABC bile acid transporter | ATP [cytosol] + H2O [cytosol] + Glycodeoxycholic acid 3-sulfate [cytosol] -> ADP [cytosol] + H+ [cytosol] + Pi [cytosol] + Glycodeoxycholic acid 3-sulfate [extracellular] | several | - | ABCC2 or ABCC3 or ABCG2 or ABCC4 | 19131563, 25210150 Closed in the default model.
Glycodeoxycholic acid 3-sulfate via bicarbonate countertransport | HCO3- [cytosol] + Glycodeoxycholic acid 3-sulfate [extracellular] -> HCO3- [extracellular] + Glycodeoxycholic acid 3-sulfate [cytosol] | several | - | SLCO1B3 or SLCO1B1 | 19131563 Closed in the default model.
Glycoursodeoxycholic acid 3-sulfate ABC bile acid transporter | ATP [cytosol] + H2O [cytosol] + Glycoursodeoxycholic acid 3-sulfate [cytosol] -> ADP [cytosol] + H+ [cytosol] + Pi [cytosol] + Glycoursodeoxycholic acid 3-sulfate [extracellular] | several | - | ABCC2 or ABCC3 or ABCG2 or ABCC4 | 19131563, 25210150 Closed in the default model.
Glycoursodeoxycholic acid 3-sulfate via bicarbonate countertransport | HCO3- [cytosol] + Glycoursodeoxycholic acid 3-sulfate [extracellular] -> HCO3- [extracellular] + Glycoursodeoxycholic acid 3-sulfate [cytosol] | several | - | SLCO1B3 or SLCO1B1 | 19131563 Closed in the default model.
hyocholic acid ABC bile acid transporter | ATP [cytosol] + H2O [cytosol] + Hyocholic acid; gamma-Muricholate [cytosol] -> ADP [cytosol] + H+ [cytosol] + Pi [cytosol] + Hyocholic acid; gamma-Muricholate [extracellular] | several | - | ABCC2 or ABCB11 or ABCC3 | 25210150, 26579438 Closed in the default model.
hyocholic acid transport via bicarbonate countertransport | HCO3- [cytosol] + Hyocholic acid; gamma-Muricholate [extracellular] -> HCO3- [extracellular] + Hyocholic acid; gamma-Muricholate [cytosol] | several | - | SLCO1B3 or SLCO1B1 or SLC51A or SLC51B | 25210150, 26579438 Closed in the default model.
Bile salt transport (hyocholic acid) | Hyocholic acid; gamma-Muricholate [cytosol] -> Hyocholic acid; gamma-Muricholate [endoplasmic reticulum] | several | - | - | 15975683 Closed in the default model.
hyocholic acid transport via sodium cotransport | 2 Na+ [extracellular] + Hyocholic acid; gamma-Muricholate [extracellular] -> 2 Na+ [cytosol] + Hyocholic acid; gamma-Muricholate [cytosol] | several | - | SLC10A1 or SLC10A2 | 25210150, 26579438 Closed in the default model.
Isochenodeoxycholic acid ABC bile acid transporter | ATP [cytosol] + H2O [cytosol] + Isochenodeoxycholic acid; 3beta,7alpha-Dihydroxy-5beta-cholanic acid [cytosol] -> ADP [cytosol] + H+ [cytosol] + Pi [cytosol] + Isochenodeoxycholic acid; 3beta,7alpha-Dihydroxy-5beta-cholanic acid [extracellular] | several | - | ABCC2 or ABCB11 or ABCC3 or ABCC4 | 25210150, 26579438, 23506869 Closed in the default model.
Isochenodeoxycholic acid transport via bicarbonate countertransport | HCO3- [cytosol] + Isochenodeoxycholic acid; 3beta,7alpha-Dihydroxy-5beta-cholanic acid [extracellular] -> HCO3- [extracellular] + Isochenodeoxycholic acid; 3beta,7alpha-Dihydroxy-5beta-cholanic acid [cytosol] | several | - | SLCO1B3 or SLCO1B1 or SLC51A or SLC51B | 25210150, 26579438 Closed in the default model.
Isochenodeoxycholic acid transport via sodium cotransport | 2 Na+ [extracellular] + Isochenodeoxycholic acid; 3beta,7alpha-Dihydroxy-5beta-cholanic acid [extracellular] -> 2 Na+ [cytosol] + Isochenodeoxycholic acid; 3beta,7alpha-Dihydroxy-5beta-cholanic acid [cytosol] | several | - | SLC10A1 or SLC10A2 | 25210150, 26579438 Closed in the default model.
Isocholic acid ABC bile acid transporter | ATP [cytosol] + H2O [cytosol] + Isochenodeoxycholic acid; 3beta,7alpha,12alpha-Trihydroxy-5beta-cholanic acid [cytosol] -> ADP [cytosol] + H+ [cytosol] + Pi [cytosol] + Isochenodeoxycholic acid; 3beta,7alpha,12alpha-Trihydroxy-5beta-cholanic acid [extracellular] | several | - | ABCC2 or ABCB11 or ABCC3 or ABCC4 | 25210150, 26579438, 23506869 Closed in the default model.
Isocholic acid transport via bicarbonate countertransport | HCO3- [cytosol] + Isochenodeoxycholic acid; 3beta,7alpha,12alpha-Trihydroxy-5beta-cholanic acid [extracellular] -> HCO3- [extracellular] + Isochenodeoxycholic acid; 3beta,7alpha,12alpha-Trihydroxy-5beta-cholanic acid [cytosol] | several | - | SLCO1B3 or SLCO1B1 or SLC51A or SLC51B | 25210150, 26579438 Closed in the default model.
Isocholic acid transport via sodium cotransport | 2 Na+ [extracellular] + Isochenodeoxycholic acid; 3beta,7alpha,12alpha-Trihydroxy-5beta-cholanic acid [extracellular] -> 2 Na+ [cytosol] + Isochenodeoxycholic acid; 3beta,7alpha,12alpha-Trihydroxy-5beta-cholanic acid [cytosol] | several | - | SLC10A1 or SLC10A2 | 25210150, 26579438 Closed in the default model.
Lithocholic acid 3-sulfate ABC bile acid transporter | ATP [cytosol] + H2O [cytosol] + Lithocholic acid 3-sulfate [cytosol] -> ADP [cytosol] + H+ [cytosol] + Pi [cytosol] + Lithocholic acid 3-sulfate [extracellular] | several | - | ABCC2 or ABCC3 or ABCG2 or ABCC4 | 19131563, 25210150 Closed in the default model.
Lithocholic acid 3-sulfate transport via bicarbonate countertransport | HCO3- [cytosol] + Lithocholic acid 3-sulfate [extracellular] -> HCO3- [extracellular] + Lithocholic acid 3-sulfate [cytosol] | several | - | SLCO1B3 or SLCO1B1 | 19131563 Closed in the default model.
Taurocholic acid 3-sulfate ABC bile acid transporter | ATP [cytosol] + H2O [cytosol] + Taurocholic acid 3-sulfate [cytosol] -> ADP [cytosol] + H+ [cytosol] + Pi [cytosol] + Taurocholic acid 3-sulfate [extracellular] | several | - | ABCC2 or ABCC3 or ABCG2 or ABCC4 | 19131563, 25210150 Closed in the default model.
Taurocholic acid 3-sulfate transport via bicarbonate countertransport | HCO3- [cytosol] + Taurocholic acid 3-sulfate [extracellular] -> HCO3- [extracellular] + Taurocholic acid 3-sulfate [cytosol] | several | - | SLCO1B3 or SLCO1B1 | 19131563 Closed in the default model.
Taurochenodeoxycholic acid 3-sulfate ABC bile acid transporter | ATP [cytosol] + H2O [cytosol] + Taurochenodeoxycholic acid 3-sulfate [cytosol] -> ADP [cytosol] + H+ [cytosol] + Pi [cytosol] + Taurochenodeoxycholic acid 3-sulfate [extracellular] | several | - | ABCC2 or ABCC3 or ABCG2 or ABCC4 | 19131563, 25210150 Closed in the default model.
Taurochenodeoxycholic acid 3-sulfate transport via bicarbonate countertransport | HCO3- [cytosol] + Taurochenodeoxycholic acid 3-sulfate [extracellular] -> HCO3- [extracellular] + Taurochenodeoxycholic acid 3-sulfate [cytosol] | several | - | SLCO1B3 or SLCO1B1 | 19131563 Closed in the default model.
Taurodeoxycholic acid 3-sulfate ABC bile acid transporter | ATP [cytosol] + H2O [cytosol] + Taurodeoxycholic acid 3-sulfate [cytosol] -> ADP [cytosol] + H+ [cytosol] + Pi [cytosol] + Taurodeoxycholic acid 3-sulfate [extracellular] | several | - | ABCC2 or ABCC3 or ABCG2 or ABCC4 | 19131563, 25210150 Closed in the default model.
Taurodeoxycholic acid 3-sulfate transport via bicarbonate countertransport | HCO3- [cytosol] + Taurodeoxycholic acid 3-sulfate [extracellular] -> HCO3- [extracellular] + Taurodeoxycholic acid 3-sulfate [cytosol] | several | - | SLCO1B3 or SLCO1B1 | 19131563 Closed in the default model.
taurohyocholic acid ABC bile acid transporter | ATP [cytosol] + H2O [cytosol] + Taurohyocholic acid; N-(3alpha,6alpha,7alpha-Trihydroxy-5beta-cholan-24-oyl)taurine [cytosol] -> ADP [cytosol] + H+ [cytosol] + Pi [cytosol] + Taurohyocholic acid; N-(3alpha,6alpha,7alpha-Trihydroxy-5beta-cholan-24-oyl)taurine [extracellular] | several | - | ABCC2 or ABCB11 or ABCC3 | 25210150, 26579438 Closed in the default model.
taurohyocholic acid transport via bicarbonate countertransport | HCO3- [cytosol] + Taurohyocholic acid; N-(3alpha,6alpha,7alpha-Trihydroxy-5beta-cholan-24-oyl)taurine [extracellular] -> HCO3- [extracellular] + Taurohyocholic acid; N-(3alpha,6alpha,7alpha-Trihydroxy-5beta-cholan-24-oyl)taurine [cytosol] | several | - | SLCO1B3 or SLCO1B1 or SLC51A or SLC51B | 25210150, 26579438 Closed in the default model.
taurohyocholic acid transport via sodium cotransport | 2 Na+ [extracellular] + Taurohyocholic acid; N-(3alpha,6alpha,7alpha-Trihydroxy-5beta-cholan-24-oyl)taurine [extracellular] -> 2 Na+ [cytosol] + Taurohyocholic acid; N-(3alpha,6alpha,7alpha-Trihydroxy-5beta-cholan-24-oyl)taurine [cytosol] | several | - | SLC10A1 or SLC10A2 | 25210150, 26579438 Closed in the default model.
Tauroursodeoxycholic acid 3-sulfate ABC bile acid transporter | ATP [cytosol] + H2O [cytosol] + Tauroursodeoxycholic acid 3-sulfate [cytosol] -> ADP [cytosol] + H+ [cytosol] + Pi [cytosol] + Tauroursodeoxycholic acid 3-sulfate [extracellular] | several | - | ABCC2 or ABCC3 or ABCG2 or ABCC4 | 19131563, 25210150 Closed in the default model.
Tauroursodeoxycholic acid 3-sulfate transport via bicarbonate countertransport | HCO3- [cytosol] + Tauroursodeoxycholic acid 3-sulfate [extracellular] -> HCO3- [extracellular] + Tauroursodeoxycholic acid 3-sulfate [cytosol] | several | - | SLCO1B3 or SLCO1B1 | 19131563 Closed in the default model.
Ursocholic acid ABC bile acid transporter | ATP [cytosol] + H2O [cytosol] + Ursocholic acid; 3alpha,7beta,12alpha-Trihydroxy-5beta-cholan-24-oic acid; 3alpha,7beta,12alpha-Trihydroxy-5beta-cholanic acid; 7beta-Hydroxyisocholic acid; 7-Epicholic acid [cytosol] -> ADP [cytosol] + H+ [cytosol] + Pi [cytosol] + Ursocholic acid; 3alpha,7beta,12alpha-Trihydroxy-5beta-cholan-24-oic acid; 3alpha,7beta,12alpha-Trihydroxy-5beta-cholanic acid; 7beta-Hydroxyisocholic acid; 7-Epicholic acid [extracellular] | several | - | ABCC2 or ABCB11 or ABCC3 or ABCC4 | 25210150, 26579438, 23506869 Closed in the default model.
Ursocholic acid transport via bicarbonate countertransport | HCO3- [cytosol] + Ursocholic acid; 3alpha,7beta,12alpha-Trihydroxy-5beta-cholan-24-oic acid; 3alpha,7beta,12alpha-Trihydroxy-5beta-cholanic acid; 7beta-Hydroxyisocholic acid; 7-Epicholic acid [extracellular] -> HCO3- [extracellular] + Ursocholic acid; 3alpha,7beta,12alpha-Trihydroxy-5beta-cholan-24-oic acid; 3alpha,7beta,12alpha-Trihydroxy-5beta-cholanic acid; 7beta-Hydroxyisocholic acid; 7-Epicholic acid [cytosol] | several | - | SLCO1B3 or SLCO1B1 or SLC51A or SLC51B | 25210150, 26579438 Closed in the default model.
Ursocholic acid transport via sodium cotransport | 2 Na+ [extracellular] + Ursocholic acid; 3alpha,7beta,12alpha-Trihydroxy-5beta-cholan-24-oic acid; 3alpha,7beta,12alpha-Trihydroxy-5beta-cholanic acid; 7beta-Hydroxyisocholic acid; 7-Epicholic acid [extracellular] -> 2 Na+ [cytosol] + Ursocholic acid; 3alpha,7beta,12alpha-Trihydroxy-5beta-cholan-24-oic acid; 3alpha,7beta,12alpha-Trihydroxy-5beta-cholanic acid; 7beta-Hydroxyisocholic acid; 7-Epicholic acid [cytosol] | several | - | SLC10A1 or SLC10A2 | 25210150, 26579438 Closed in the default model.
MAR10082 | ATP [cytosol] + H2O [cytosol] + omega-muricholic acid [cytosol] -> ADP [cytosol] + H+ [cytosol] + Pi [cytosol] + omega-muricholic acid [extracellular] | several | - | ABCB11 or ABCC3 | 17404808, 19498215
MAR10118 | 2 Na+ [extracellular] + omega-muricholic acid [extracellular] -> 2 Na+ [cytosol] + omega-muricholic acid [cytosol] | several | - | SLC10A1 | 17404808, 19498215
MAR10103 | ATP [cytosol] + H2O [cytosol] + hyocholic acid [cytosol] -> ADP [cytosol] + H+ [cytosol] + Pi [cytosol] + hyocholic acid [extracellular] | several | - | ABCB11 or ABCC3 | 17404808, 19498215
MAR10119 | 2 Na+ [extracellular] + hyocholic acid [extracellular] -> 2 Na+ [cytosol] + hyocholic acid [cytosol] | several | - | SLC10A1 | 17404808, 19498215
MAR10110 | ATP [cytosol] + H2O [cytosol] + dehydrocholic acid [cytosol] -> ADP [cytosol] + H+ [cytosol] + Pi [cytosol] + dehydrocholic acid [extracellular] | several | - | ABCB11 or ABCC3 | 17404808, 19498215
MAR10120 | 2 Na+ [extracellular] + dehydrocholic acid [extracellular] -> 2 Na+ [cytosol] + dehydrocholic acid [cytosol] | several | - | SLC10A1 | 17404808, 19498215
MAR10125 | ATP [cytosol] + H2O [cytosol] + tauro-hyodeoxycholic acid [cytosol] -> ADP [cytosol] + H+ [cytosol] + Pi [cytosol] + tauro-hyodeoxycholic acid [extracellular] | several | - | ABCB11 or ABCC3 | 17404808, 19498215
MAR10127 | 2 Na+ [extracellular] + tauro-hyodeoxycholic acid [extracellular] -> 2 Na+ [cytosol] + tauro-hyodeoxycholic acid [cytosol] | several | - | SLC10A1 | 17404808, 19498215
Boundary reactions, extracellular, both ways: lathosterol.

Subsystem: Transport reactions